Citrobacter_portucalensis_Metacyc (JunGeng/Microbiota-D3): L-serine biosynthesis I
Organism: Citrobacter portucalensis
3 reactions and 6 genes.

reaction | equation | compartment | EC | gene rule | PMID
3-phospho-L-serine phosphatase;3-phosphoserine phosphatase;L-3-phosphoserine phosphatase | 3-phospho-L-serine + H2O => phosphate + L-serine | system | 3.1.3.3 | WP_003826615.1 or WP_003829946.1 or WP_008783904.1 or WP_079934540.1 | -
phosphoserine transaminase;phosphoserine aminotransferase;3-phosphoserine aminotransferase | 2-oxoglutarate + 3-phospho-L-serine <=> 3-phosphooxypyruvate + L-glutamate | system | 2.6.1.52 | serC | -
D-3-phosphoglycerate dehydrogenase | 3-phospho-D-glycerate + NAD+ <=> 3-phosphooxypyruvate + NADH + H+ | system | 1.1.1.95 | serA | -